De Novo Triacylglycerol Biosynthesis TG(18:3(6Z,9Z,12Z)/20:0/22:1(13Z)) (SMP0090950, PW091970)

Organism: Rattus norvegicus
Category: Metabolic

Summary
A triglyceride (TG, triacylglycerol, TAG, or triacylglyceride) is an ester derived from glycerol and three fatty acids. Triglycerides are the main constituents of body fat in humans and other animals, as well as vegetable fat. They are also present in the blood to enable the bidirectional transference of adipose fat and blood glucose from the liver, and are a major component of human skin oils (Wikipedia). De novo biosynthesis of triglycerides is also known as the phosphatidic acid pathway, and it is mainly associated with the liver and adipose tissue. All membrane-localized enzymes are coloured dark green in the image. First, dihydroxyacetone phosphate (or glycerone phosphate) from glycolysis is used by the cytosolic enzyme glycerol-3-phosphate dehydrogenase [NAD(+)] to synthesize sn-glycerol 3-phosphate. Second, the mitochondrial outer membrane enzyme glycerol-3-phosphate acyltransferase esterifies an acyl-group to the sn-1 position of sn-glycerol 3-phosphate to form 1-acyl-sn-glycerol 3-phosphate (lysophosphatidic acid or LPA). The next three steps are localized to the endoplasmic reticulum membrane. The enzyme 1-acyl-sn-glycerol-3-phosphate acyltransferase converts LPA into phosphatidic acid (1,2-diacyl-sn-glycerol 3-phosphate) by esterifying an acyl-group to the sn-2 position of the glycerol backbone. Next, magnesium-dependent phosphatidate phosphatase catalyzes the conversion of phosphatidic acid into diacylglycerol. Last, the enzyme diacylglycerol O-acyltransferase synthesizes triacylglycerol from diacylglycerol and a fatty acyl-CoA.

Proteins
Glycerol-3-phosphate dehydrogenase [NAD(+)] (Gpd1l, D3ZAP9); Glycerol-3-phosphate acyltransferase 2, mitochondrial (Gpat2, D3ZI76); 1-acylglycerol-3-phosphate O-acyltransferase 1; Lipin 2; Diacylglycerol O-acyltransferase 1 (Dgat1, Q9ERM3)

Metabolites
Coenzyme A; DG(18:3(6Z,9Z,12Z)/20:0/0:0); Dihydroxyacetone phosphate; Eicosanoyl-CoA; Erucoyl-CoA; Glycerol 3-phosphate; Hydrogen Ion; LPA(18:3(6Z,9Z,12Z)/0:0); NAD; NADH; PA(18:3(6Z,9Z,12Z)/20:0); Phosphate; TG(18:3(6Z,9Z,12Z)/20:0/22:1(13Z)); Water; gamma-Linolenoyl-CoA

Reactions
1. NADH + Dihydroxyacetone phosphate + Hydrogen Ion => NAD + Glycerol 3-phosphate; catalysed by Glycerol-3-phosphate dehydrogenase [NAD(+)], cytoplasmic (Gpd1l)
2. gamma-Linolenoyl-CoA + Glycerol 3-phosphate => Coenzyme A + LPA(18:3(6Z,9Z,12Z)/0:0); catalysed by Glycerol-3-phosphate acyltransferase 2, mitochondrial (Gpat2)
3. Transport: LPA(18:3(6Z,9Z,12Z)/0:0) [Mitochondrial Outer Membrane] => LPA(18:3(6Z,9Z,12Z)/0:0) [Endoplasmic Reticulum Membrane]
4. Eicosanoyl-CoA + LPA(18:3(6Z,9Z,12Z)/0:0) => Coenzyme A + PA(18:3(6Z,9Z,12Z)/20:0); catalysed by 1-acylglycerol-3-phosphate O-acyltransferase 1
5. Water + PA(18:3(6Z,9Z,12Z)/20:0) => DG(18:3(6Z,9Z,12Z)/20:0/0:0) + Phosphate; catalysed by Lipin 2
6. DG(18:3(6Z,9Z,12Z)/20:0/0:0) + Erucoyl-CoA => Coenzyme A + TG(18:3(6Z,9Z,12Z)/20:0/22:1(13Z)); catalysed by Diacylglycerol O-acyltransferase (Dgat1)

Linked pathways
Glycolysis via Dihydroxyacetone phosphate